Arginine and proline metabolism in Staphylococcus aureus subsp aureus CIG1267
Subsystem of AGORA2 Staphylococcus aureus subsp aureus CIG1267, a genome-scale metabolic model of Staphylococcus aureus subsp aureus CIG1267, version 2.01. It holds 22 reactions and 25 genes.

1. 5-deoxyadenosine nuclosidase
   5-Deoxyadenosine + H2O -> 5-deoxyribose + Adenine  (cytosol)

2. acetylornithine transaminase, EC 2.6.1.11
   N(2)-acetyl-L-ornithine + 2-Oxoglutarate <-> 2-acetamido-5-oxopentanoate + L-glutamate  (cytosol)
   Genes: 931452.3.733_7.peg

3. ornithine transacetylase, EC 2.3.1.35
   N(2)-acetyl-L-ornithine + L-glutamate <-> N-acetyl-L-glutamate(2-) + Ornithine  (cytosol)
   Genes: 931452.3.2717_17.peg

4. acetylglutamate kinase, EC 2.7.2.8
   N-acetyl-L-glutamate(2-) + ATP -> N-acetyl-L-gamma-glutamyl phosphate(3-) + ADP  (cytosol)
   Genes: 931452.3.732_19_1.peg

5. ornithine transaminase, EC 2.6.1.13
   2-Oxoglutarate + Ornithine -> L-Glutamate 5-semialdehyde + L-glutamate  (cytosol)
   Genes: DH62_RS07665

6. Adenosylmethionine Decarboxylase, EC 4.1.1.50
   S-Adenosyl-L-methionine + H+ -> S-Adenosylmethioninamine + CO2  (cytosol)

7. allophanate hydrolase, EC 3.5.1.54
   Allophanate + H2O + 3 H+ -> 2 CO2 + 2 Ammonium  (cytosol)
   Genes: (DH62_RS15145 or DH62_RS10400) and (DH62_RS15140 or DH62_RS10405)

8. amidase, EC 3.5.1.4
   4-Guanidinobutanamide + H2O -> 4-Guanidinobutanoate + Ammonium  (cytosol)
   Genes: DH62_RS18255

9. amidase, EC 3.5.1.4
   H2O + 2-Phenylacetamide -> Ammonium + phenylacetate  (cytosol)
   Genes: DH62_RS18255

10. amidase, EC 3.5.1.4
   Acetamide + H2O -> Acetate + Ammonium  (cytosol)
   Genes: DH62_RS18255

11. amidase, EC 3.5.1.4
   Acrylamide + H2O -> acrylate + Ammonium  (cytosol)
   Genes: DH62_RS18255

12. Arginine deiminase, EC 3.5.3.6
   L-arginine + H2O -> L-citrulline + Ammonium  (cytosol)
   Genes: DH62_RS06335

13. Carbamate kinase, EC 2.7.2.2
   ATP + CO2 + Ammonium <-> ADP + Carbamoyl phosphate + 2 H+  (cytosol)
   Genes: DH62_RS12360 or DH62_RS06320

14. L-Erythro-4-Hydroxyglutamate:2-Oxoglutarate Aminotransferase, EC 2.6.1.1
   2-Oxoglutarate + erythro-4-hydroxy-L-glutamate(1-) -> 4-hydroxy-2-oxoglutarate(2-) + L-glutamate  (cytosol)
   Genes: DH62_RS05685 or DH62_RS17730

15. methylthioadenosine nucleosidase, EC 3.2.2.16
   5-Methylthioadenosine + H2O -> 5-Methylthio-D-ribose + Adenine  (cytosol)
   Genes: DH62_RS15085 and DH62_RS15085

16. Nitric Oxide Synthase (Intermediate Forming), EC 1.14.13.39
   L-arginine + H+ + NADPH + O2 -> H2O + NADP+ + N-(omega)-Hydroxyarginine  (cytosol)
   Genes: DH62_RS17610

17. N-(omega)-Hydroxyarginine,NADPH:oxygen oxidoreductase (nitric-oxide-forming), EC 1.14.13.165
   NADPH + 2 N-(omega)-Hydroxyarginine + 2 O2 -> 2 L-citrulline + 2 H2O + H+ + NADP+ + 2 Nitric oxide  (cytosol)
   Genes: DH62_RS17610

18. L-ProlineNADP+ 5-oxidoreductase, EC 1.5.1.2
   NADP+ + L-proline <-> 1-Pyrroline-5-carboxylate + 2 H+ + NADPH  (cytosol)
   Genes: DH62_RS14605

19. L-ProlineNAD+ 5-Oxidoreductase, EC 1.5.1.2, 1.5.99.8
   NAD+ + L-proline -> 1-Pyrroline-5-carboxylate + 2 H+ + NADH  (cytosol)
   Genes: DH62_RS14605

20. Proline Dehydrogenase, EC 1.5.-.-, 1.5.99.8
   FAD + L-proline -> 1-Pyrroline-5-carboxylate + FADH2 + H+  (cytosol)
   Genes: DH62_RS16035

21. Proline dehydrogenase (trans-4-Hydroxy-L-proline), EC 1.5.99.8
   trans-4-hydroxy-L-proline + FAD <-> L-1-Pyrroline-3-hydroxy-5-carboxylate + FADH2 + H+  (cytosol)
   Genes: DH62_RS16035

22. urease, EC 3.5.1.5
   H2O + 2 H+ + Urea -> CO2 + 2 Ammonium  (cytosol)
   Genes: (DH62_RS04500 and DH62_RS04495 and DH62_RS04490) or (DH62_RS04505 and DH62_RS04510 and DH62_RS04520 and DH62_RS04515)

Genes: 931452.3.732_19_1.peg, 931452.3.733_7.peg, DH62_RS15145, DH62_RS10400, DH62_RS15140, DH62_RS10405, DH62_RS18255, DH62_RS06335, DH62_RS12360, DH62_RS06320, DH62_RS05685, DH62_RS17730, DH62_RS15085, DH62_RS17610, DH62_RS07665, 931452.3.2717_17.peg, DH62_RS14605, DH62_RS16035, DH62_RS04500, DH62_RS04495, DH62_RS04490, DH62_RS04505, DH62_RS04510, DH62_RS04520, DH62_RS04515